ecoli (jotech/gapseq): 1,3-dichlorobenzene degradation
Organism: an organism or community that the file does not name
4 reactions and 1 gene.

1. cis-1,2-dihydrobenzene-1,2-diol:NAD+ oxidoreductase, EC 1.3.1.19
   NAD + 3,4,6-Trichloro-cis-1,2-dihydroxycyclohexa-3,5-diene => H+ + NADH + 3,4,6-Trichlorocatechol  (cytosol)
   Genes: NP_417036.1

2. cis-1,2-dihydrobenzene-1,2-diol:NAD+ oxidoreductase, EC 1.3.1.19
   NAD + 3-Chloro-cis-1,2-dihydroxycyclohexa-3,5-diene <=> H+ + NADH + 3-Chlorocatechol  (cytosol)
   Genes: NP_417036.1

3. RXN-9854, EC 1.3.1.119
   NAD + (1R,2S)-3,5-dichlorocyclohexa-3,5-diene-1,2-diol => H+ + NADH + 3,5-Dichlorocatechol  (cytosol)
   Genes: NP_417036.1

4. RXN-9879, EC 1.3.1.119
   NAD + (1R,2S)-3,4-dichlorocyclohexa-3,5-diene-1,2-diol => H+ + NADH + 3,4-dichlorocatechol  (cytosol)
   Genes: NP_417036.1